SRR9220337.asm1 (Gibbons-Lab/2021_microbiome_course_data): Glyoxylate Metabolism
Organism: an organism or community that the file does not name
6 reactions and 11 genes.
The model file names no subsystems; reactions are grouped by the subsystem or pathway that their identifiers have in BiGG, VMH, KEGG or MetaCyc, so a group may be only a fragment of its pathway.

1. 4HGLSD, EC 1.2.1.88
   L 4 Hydroxyglutamate semialdehyde + H2O + NAD+ <=> L erythro 4 Hydroxyglutamate + 2 H+ + NADH  (cytosol)
   Genes: k141_16_77
   Rhea 31243, 31244; KEGG R05051; MetaNetX MNXR95015

2. Dehydroglycine Hydratase
   Dehydroglycine + H2O + H+ => Glyoxylate + Ammonium  (cytosol)
   Genes: none (spontaneous)

3. Glyoxalate carboligase, EC 4.1.1.47
   2 Glyoxylate + H+ => 2-Hydroxy-3-oxopropanoate + CO2  (cytosol)
   Genes: k141_466_251 or k141_578_129
   Rhea 10136, 10137; KEGG R00013; MetaNetX MNXR100303

4. Glycolate dehydrogenase (NAD), EC 1.1.1.26, 1.1.1.29, 1.1.1.79
   Glyoxylate + H+ + NADH => Glycolate + NAD+  (cytosol)
   Genes: k141_154_8 or k141_196_17 or k141_73_44 or (k141_269_42 and k141_269_43) or (k141_269_42 and k141_269_43 and k141_269_44)
   Rhea 18229, 18230; KEGG R00717; MetaNetX MNXR100331

5. Glycolate dehydrogenase (NADP), EC 1.1.1.79
   Glyoxylate + H+ + NADPH => Glycolate + NADP+  (cytosol)
   Genes: k141_154_8 or k141_73_44
   Rhea 10992, 10993; KEGG R00465; MetaNetX MNXR100332

6. Glycerate kinase, EC 2.7.1.31
   ATP + (R)-Glycerate => 3-Phospho-D-glycerate + ADP + H+  (cytosol)
   Genes: k141_134_4 or k141_196_18
   Rhea 23516, 23517; KEGG R01514; MetaNetX MNXR100328

Genes: k141_16_77, k141_466_251, k141_578_129, k141_134_4, k141_196_18, k141_154_8, k141_196_17, k141_73_44, k141_269_42, k141_269_43, k141_269_44